Brevundimonas-naejangsanensis (paromita98/RECONSTRUCTION-OF-GENOME-SCALE-METABOLIC-MODEL): xanthine and xanthosine salvage
Organism: Brevundimonas naejangsanensis
13 reactions.

reaction | equation | compartment | EC | gene rule | PMID
rxn01138_c0: Adenosine:phosphate alpha-D-ribosyltransferase | Phosphate + Adenosine ⇌ Adenine + Ribose 1-phosphate | cytosol | 2.4.2.1 | - | -
rxn01859_c0: Deoxyadenosine:orthophosphate ribosyltransferase | Phosphate + Deoxyadenosine ⇌ Adenine + deoxyribose-1-phosphate | cytosol | 2.4.2.1 | - | -
rxn01446_c0: Deoxyguanosine:orthophosphate ribosyltransferase | Phosphate + Deoxyguanosine ⇌ Guanine + deoxyribose-1-phosphate | cytosol | 2.4.2.1 | - | -
rxn00915_c0: GMP:diphosphate 5-phospho-alpha-D-ribosyltransferase | PRPP + Guanine → PPi + H+ + GMP | cytosol | 2.4.2.8 | - | -
rxn01548_c0: guanosine:phosphate alpha-D-ribosyltransferase | Phosphate + Guanosine ⇌ Ribose 1-phosphate + Guanine | cytosol | 2.4.2.1 | - | -
rxn01358_c0: inosine:phosphate alpha-D-ribosyltransferase | Phosphate + Inosine ⇌ Ribose 1-phosphate + HYXN | cytosol | 2.4.2.1 | - | -
rxn01985_c0: Deoxyinosine:orthophosphate ribosyltransferase | Phosphate + Deoxyinosine ⇌ HYXN + deoxyribose-1-phosphate | cytosol | 2.4.2.1 | - | -
rxn01799_c0: deoxyuridine:orthophosphate 2-deoxy-D-ribosyltransferase | Phosphate + Deoxyuridine ⇌ Uracil + deoxyribose-1-phosphate | cytosol | 2.4.2.1 | - | -
rxn01684_c0: purine-nucleoside:phosphate ribosyltransferase | Phosphate + Nebularine ⇌ Ribose 1-phosphate + Purine | cytosol | 2.4.2.1 | - | -
rxn01646_c0: N-Ribosylnicotinamide:orthophosphate ribosyltransferase | Phosphate + N-Ribosylnicotinamide → H+ + Nicotinamide + Ribose 1-phosphate | cytosol | 2.4.2.1 | - | -
rxn01647_c0: Nicotinate D-ribonucleoside:orthophosphate ribosyltransferase | Phosphate + Nicotinate D-ribonucleoside → H+ + Ribose 1-phosphate + Niacin | cytosol | 2.4.2.1 | - | -
rxn01649_c0: Xanthosine:orthophosphate ribosyltransferase | Phosphate + Xanthosine → Ribose 1-phosphate + XAN | cytosol | 2.4.2.1 | - | -
rxn01544_c0: XMP:pyrophosphate phosphoribosyltransferase | PRPP + XAN → PPi + H+ + XMP | cytosol | 2.4.2.8 | - | -